One subsystem of MR1 (Unsaif/metabolic_modelling_advancements), a genome-scale metabolic model of Shewanella oneidensis: 10 reactions and 12 genes.
The model file names no subsystems; reactions are grouped by the subsystem or pathway that their identifiers have in BiGG, VMH, KEGG or MetaCyc, so a group may be only a fragment of its pathway.

1. D-serine dehydrogenase
   NADP+ + D-Serine <=> 2-Aminomalonate semialdehyde + H+ + NADPH  (cytosol)
   Genes: NP_718936.1

2. L-serine dehydrogenase, EC 1.1.1.276
   NADP+ + L-Serine <=> 2-Aminomalonate semialdehyde + H+ + NADPH  (cytosol)
   Genes: NP_718936.1 or NP_719670.1

3. Glycerate kinase, EC 2.7.1.31
   ATP + (R)-Glycerate => D-Glycerate 2-phosphate + ADP + H+  (cytosol)
   Genes: NP_717380.1

4. Phosphoglycerate dehydrogenase, EC 1.1.1.95
   3-Phospho-D-glycerate + NAD+ => 3-Phosphohydroxypyruvate + H+ + NADH  (cytosol)
   Genes: NP_716493.1

5. Phosphoserine transaminase, EC 2.6.1.52
   3-Phosphohydroxypyruvate + L-Glutamate => 2-Oxoglutarate + O-Phospho-L-serine  (cytosol)
   Genes: NP_718000.2

6. Phosphoserine phosphatase (L-serine), EC 3.1.3.3
   H2O + O-Phospho-L-serine => Phosphate + L-Serine  (cytosol)
   Genes: NP_715819.1 or NP_716846.2

7. Glycine hydroxymethyltransferase, reversible, EC 2.1.2.1
   L-Serine + 5,6,7,8-Tetrahydrofolate <=> Glycine + H2O + 5,10-Methylenetetrahydrofolate  (cytosol)
   Genes: NP_719020.1

8. Glycine C-acetyltransferase, EC 2.3.1.37
   Acetyl-CoA + Glycine <=> L-2-Amino-3-oxobutanoate + CoA  (cytosol)
   Genes: NP_720189.1

9. L-serine deaminase, EC 4.3.1.19
   L-Serine => Ammonium + Pyruvate  (cytosol)
   Genes: NP_717844.1 or NP_719868.1

10. L-threonine dehydrogenase, EC 1.1.1.103
   NAD+ + L-Threonine => L-2-Amino-3-oxobutanoate + H+ + NADH  (cytosol)
   Genes: NP_720188.1

Subsystem: Glycine and Serine Metabolism